Pathway: Acarbose and validamycin biosynthesis - Serratia plymuthica S13
KEGG pathway sry00525
Organism: Serratia plymuthica S13 (Prokaryotes > Bacteria > Enterobacteria > Serratia)
Projected from a reference pathway through KEGG orthologs, so not all of it need apply to this organism.
Class: Metabolism > Biosynthesis of other secondary metabolites

[Reactions]
* D-Glucose 1-phosphate => dTDP-glucose. dTTP + D-Glucose 1-phosphate <=> Diphosphate + dTDP-glucose (R02328, EC 2.7.7.24). Catalysed by glucose-1-phosphate thymidylyltransferase: M621_00610, M621_08135.
* dTDP-glucose => dTDP-4-oxo-6-deoxy-D-glucose. dTDP-glucose <=> dTDP-4-oxo-6-deoxy-D-glucose + H2O (R06513, EC 4.2.1.46). Catalysed by dTDP-glucose 4,6-dehydratase: M621_00605, M621_08130.
